One subsystem of AGORA2 Intestinibacter nov ERR2221096, a genome-scale metabolic model of Intestinibacter nov ERR2221096, version 2.01: 7 reactions and 14 genes.
Reactions are grouped by the subsystem they have in other AGORA2 strains.

reaction | equation | compartment | EC | gene rule | PMID
Alanine Racemase | L-alanine <=> D-alanine | cytoplasm | 5.1.1.1 | ERR2221096.contigs.RAST.CDS.404 or ERR2221096.contigs.RAST.CDS.2077 | -
D-alanine--D-alanine ligase (EC 6.3.2.4) | 2 D-alanine + ATP => ADP + D-Alanyl-D-alanine + H+ + phosphate | cytoplasm | 6.3.2.4 | - | -
Argininosuccinate Lyase | N(omega)-(L-Arginino)succinate <=> L-arginine + Fumarate | cytoplasm | 4.3.2.1 | ERR2221096.contigs.RAST.CDS.344 | -
Argininosuccinate Synthase | L-aspartate + ATP + L-citrulline => AMP + N(omega)-(L-Arginino)succinate + H+ + Diphosphate | cytoplasm | 6.3.4.5 | ERR2221096.contigs.RAST.CDS.1672 | -
asparagine synthetase | L-aspartate + ATP + Ammonium => AMP + L-asparagine + H+ + Diphosphate | cytoplasm | 6.3.1.1 | ERR2221096.contigs.RAST.CDS.2363 | -
L-Asparagine Amidohydrolase / Cyanoamino Acid Metabolism / Nitrogen Metabolism Ec:3.5.1.1 Ec:3.5.1.38 | L-asparagine + H2O => L-aspartate + Ammonium | cytoplasm | 3.5.1.38 | ERR2221096.contigs.RAST.CDS.3172 | -
Aspartate Transaminase | 2-Oxoglutarate + L-aspartate <=> L-glutamate + Oxaloacetate | cytoplasm | 2.6.1.1 | ERR2221096.contigs.RAST.CDS.2509 or ERR2221096.contigs.RAST.CDS.1914 or ERR2221096.contigs.RAST.CDS.667 or ERR2221096.contigs.RAST.CDS.1974 or ERR2221096.contigs.RAST.CDS.2284 or ERR2221096.contigs.RAST.CDS.205 or ERR2221096.contigs.RAST.CDS.37 or ERR2221096.contigs.RAST.CDS.1629 | -

Subsystem: Alanine and aspartate metabolism